Fructose and mannose metabolism in Thermus thermophilus (strain SG0.5JP17-16)
Subsystem of Path2Models BMID000000142810, a genome-scale metabolic model of Thermus thermophilus (strain SG0.5JP17-16). It holds 13 reactions and 11 genes.
The model assigns no subsystems; reactions are grouped by the KEGG pathway of their KEGG reaction, so a group may be only a fragment of its pathway. Arrows are two-way because the pipeline did not curate directions.

1. D-fructose-1,6-bisphosphate D-glyceraldehyde-3-phosphate-lyase (glycerone-phosphate-forming), EC 4.1.2.13
   D-fructofuranose 1,6-bisphosphate(4-) <-> D-glyceraldehyde 3-phosphate + glycerone phosphate  (intracellular)
   Genes: Ththe16_0998 or Ththe16_1790

2. D-glyceraldehyde-3-phosphate aldose-ketose-isomerase, EC 5.3.1.1
   glycerone phosphate <-> D-glyceraldehyde 3-phosphate  (intracellular)
   Genes: Ththe16_0938

3. D-Fructose 1-phosphate D-glyceraldehyde-3-phosphate-lyase, EC 4.1.2.13
   D-glyceraldehyde + glycerone phosphate <-> D-fructofuranose 1-phosphate(2-)  (intracellular)
   Genes: Ththe16_0998 or Ththe16_1790

4. L-Fuculose-1-phosphate lactaldehyde-lyase, EC 4.1.2.17
   (S)-lactaldehyde + glycerone phosphate <-> L-fuculose 1-phosphate(2-)  (intracellular)
   Genes: Ththe16_1828

5. ATP:D-fructose-6-phosphate 1-phosphotransferase, EC 2.7.1.11
   H(+) + D-fructofuranose 1,6-bisphosphate(4-) + ADP <-> ATP + beta-D-fructofuranose 6-phosphate(2-)  (intracellular)
   Genes: Ththe16_1960 or Ththe16_0998 or Ththe16_1457

6. D-Fructose-1,6-bisphosphate 1-phosphohydrolase, EC 3.1.3.11
   H2O + D-fructofuranose 1,6-bisphosphate(4-) <-> beta-D-fructofuranose 6-phosphate(2-) + phosphate  (intracellular)
   Genes: Ththe16_0998 or Ththe16_1457 or Ththe16_1960

7. ATP:D-fructose 6-phosphotransferase, EC 2.7.1.1, 2.7.1.4
   H(+) + ADP + beta-D-fructofuranose 6-phosphate(2-) <-> beta-D-fructofuranose + ATP  (intracellular)
   Genes: Ththe16_1011

8. D-mannose-6-phosphate aldose-ketose-isomerase, EC 5.3.1.8
   beta-D-fructofuranose 6-phosphate(2-) <-> D-mannopyranose 6-phosphate(2-)  (intracellular)
   Genes: Ththe16_1356 or Ththe16_1766

9. diphosphate:D-fructose-6-phosphate 1-phosphotransferase, EC 2.7.1.90
   H(+) + D-fructofuranose 1,6-bisphosphate(4-) + phosphate <-> diphosphate(3-) + beta-D-fructofuranose 6-phosphate(2-)  (intracellular)
   Genes: Ththe16_0998 or Ththe16_1457 or Ththe16_1960

10. GTP:alpha-D-mannose-1-phosphate guanylyltransferase, EC 2.7.7.13
   H(+) + GTP + alpha-D-mannose 1-phosphate(2-) <-> diphosphate(3-) + GDP-alpha-D-mannose  (intracellular)
   Genes: Ththe16_1766

11. GDP-mannose:3-phosphoglycerate 3-a-D-mannosyltransferase, EC 2.4.1.217
   H(+) + 2-(alpha-D-mannosyl)-3-phosphonatoglycerate(3-) + GDP(2-) <-> H(+) + 3-phospho-D-glycerate + GDP-alpha-D-mannose  (intracellular)
   Genes: Ththe16_0950

12. GDP:D-mannose-1-phosphate guanylyltransferase, EC 2.7.7.22
   H(+) + GDP-alpha-D-mannose + phosphate <-> H(+) + GDP(2-) + alpha-D-mannose 1-phosphate(2-)  (intracellular)
   Genes: Ththe16_1766

13. alpha-D-mannosyl-3-phosphoglycerate phosphohydrolase, EC 3.1.3.70
   2-(alpha-D-mannosyl)-D-glycerate + phosphate <-> 2-(alpha-D-mannosyl)-3-phosphonatoglycerate(3-) + H2O  (intracellular)
   Genes: Ththe16_0951

Genes: Ththe16_0998, Ththe16_1790, Ththe16_0938, Ththe16_1960, Ththe16_1457, Ththe16_1011, Ththe16_1356, Ththe16_1766, Ththe16_1828, Ththe16_0950, Ththe16_0951